output_orthofinder_from_ec042 (PaulineGHG/aucomana): sucrose degradation II (sucrose synthase)
Organism: an organism or community that the file does not name
3 reactions and 4 genes.

1. UTP--glucose-1-phosphate uridylyltransferase
   α-D-glucopyranose 1-phosphate + H+ + UTP ⇌ UDP-α-D-glucose + diphosphate  (cytosol)
   Genes: (UTI89_C1432) or (UTI89_C2314)

2. phosphoglucomutase
   α-D-glucopyranose 1-phosphate ⇌ D-glucopyranose 6-phosphate  (cytosol)
   Genes: UTI89_C0693

3. glucose-6-phosphate isomerase
   D-glucopyranose 6-phosphate ⇌ β-D-fructofuranose 6-phosphate  (cytosol)
   Genes: UTI89_C4593

Genes: UTI89_C1432, UTI89_C2314, UTI89_C4593, UTI89_C0693